# Glyoxylate and dicarboxylate metabolism - Corynebacterium sp. sy039
KEGG pathway cory00630
Organism: Corynebacterium sp. sy039 (Prokaryotes > Bacteria > Actinomycetota > Corynebacterium)
Derived from the reference map by orthology, which does not show that the pathway is active here.
Class: Metabolism > Carbohydrate metabolism

Propanoyl-CoA metabolism, propanoyl-CoA => succinyl-CoA (module M00741, complete in this genome):
1. Propanoyl-CoA => (S)-Methylmalonyl-CoA. ATP + Propanoyl-CoA + HCO3- <=> ADP + Orthophosphate + (S)-Methylmalonyl-CoA (R01859, EC 6.4.1.3). Catalysed by acetyl-CoA/propionyl-CoA/long-chain acyl-CoA carboxylase, biotin carboxylase, biotin carboxyl carrier protein: FQV43_02110; propionyl-CoA/long-chain acyl-CoA carboxylase carboxyl transferase subunit: FQV43_02145, FQV43_02150; acyl-CoA carboxylase epsilon subunit: FQV43_02140.
2. (S)-Methylmalonyl-CoA => (R)-Methylmalonyl-CoA. (R)-Methylmalonyl-CoA <=> (S)-Methylmalonyl-CoA (R02765, EC 5.1.99.1). Catalysed by methylmalonyl-CoA/ethylmalonyl-CoA epimerase: mce (FQV43_03835).
3. (R)-Methylmalonyl-CoA <=> Succinyl-CoA (R00833, EC 5.4.99.2). Catalysed by methylmalonyl-CoA mutase: scpA (FQV43_05200), FQV43_05205.

Further reactions:
  Acetyl-CoA => Acetoacetyl-CoA. 2 Acetyl-CoA <=> CoA + Acetoacetyl-CoA (R00238, EC 2.3.1.9). Catalysed by acetyl-CoA C-acetyltransferase: FQV43_01725, FQV43_02755.
  (2S)-Ethylmalonyl-CoA <=> (2R)-Ethylmalonyl-CoA (R09979, EC 5.1.99.1). Catalysed by methylmalonyl-CoA/ethylmalonyl-CoA epimerase: mce.
  Hydrogen peroxide => Oxygen. 2 Hydrogen peroxide <=> Oxygen + 2 H2O (R00009, EC 1.11.1.6). Catalysed by catalase: FQV43_09645.
  Glycine => L-Serine. 5,10-Methylenetetrahydrofolate + Glycine + H2O <=> Tetrahydrofolate + L-Serine (R00945, EC 2.1.2.1). Catalysed by glycine hydroxymethyltransferase: FQV43_03255.
  Glycine => Ammonia. Glycine + Tetrahydrofolate + NAD+ <=> 5,10-Methylenetetrahydrofolate + Ammonia + CO2 + NADH + H+ (R01221, EC 1.4.1.27). Catalysed by glycine cleavage system P protein (glycine dehydrogenase): gcvP (FQV43_07115); dihydrolipoyl dehydrogenase: lpdA (FQV43_09075); glycine cleavage system T protein (aminomethyltransferase): gcvT (FQV43_07120); glycine cleavage system H protein: gcvH (FQV43_07125).
  Acetyl-CoA + Oxaloacetate <=> Citrate. Citrate + CoA <=> Acetyl-CoA + H2O + Oxaloacetate (R00351, EC 2.3.3.1). Catalysed by citrate synthase: FQV43_02670.
  Citrate <=> cis-Aconitate. Citrate <=> cis-Aconitate + H2O (R01325, EC 4.2.1.3). Catalysed by aconitate hydratase: FQV43_05255.
  cis-Aconitate <=> Isocitrate. Isocitrate <=> cis-Aconitate + H2O (R01900, EC 4.2.1.3). Catalysed by aconitate hydratase: FQV43_05255.
  2-Oxoglutarate + Glyoxylate => 2-Hydroxy-3-oxoadipate. 2-Hydroxy-3-oxoadipate + CO2 <=> 2-Oxoglutarate + Glyoxylate (R00474, EC 2.2.1.5). Catalysed by multifunctional 2-oxoglutarate metabolism enzyme: FQV43_03580.
  L-Glutamate => L-Glutamine. ATP + L-Glutamate + Ammonia <=> ADP + Orthophosphate + L-Glutamine (R00253, EC 6.3.1.2). Catalysed by glutamine synthetase: FQV43_06635, glnA (FQV43_07190), glnA (FQV43_07240).
  D-Glycerate => 2-Phospho-D-glycerate. D-Glycerate + ATP <=> 2-Phospho-D-glycerate + ADP (R08572, EC 2.7.1.165). Catalysed by glycerate 2-kinase: FQV43_06535.

Modules complete in this genome:
  Propanoyl-CoA metabolism, propanoyl-CoA => succinyl-CoA (M00741)
  Glycine cleavage system (M00621)
